# Cardiolipin Biosynthesis CL(11:0/a-15:0/a-15:0/i-18:0) (SMP0612843)

Organism: Rattus norvegicus
Category: Metabolite Pathway / Metabolic
Propagated by homology from SMP0186246

## Summary
Cardiolipin (CL) is an important component of the inner mitochondrial membrane where it constitutes about 20% of the total lipid composition. It is essential for the optimal function of numerous enzymes that are involved in mitochondrial energy metabolism (Wikipedia). Cardiolipin biosynthesis occurs mainly in the mitochondria, but there also exists an alternative synthesis route for CDP-diacylglycerol that takes place in the endoplasmic reticulum. This second route may supplement this pathway. All membrane-localized enzymes are coloured dark green in the image. First, dihydroxyacetone phosphate (or glycerone phosphate) from glycolysis is used by the cytosolic enzyme glycerol-3-phosphate dehydrogenase [NAD(+)] to synthesize sn-glycerol 3-phosphate. Second, the mitochondrial outer membrane enzyme glycerol-3-phosphate acyltransferase esterifies an acyl-group to the sn-1 position of sn-glycerol 3-phosphate to form 1-acyl-sn-glycerol 3-phosphate (lysophosphatidic acid or LPA). Third, the enzyme 1-acyl-sn-glycerol-3-phosphate acyltransferase converts LPA into phosphatidic acid (PA or 1,2-diacyl-sn-glycerol 3-phosphate) by esterifying an acyl-group to the sn-2 position of the glycerol backbone. PA is then transferred to the inner mitochondrial membrane to continue cardiolipin synthesis. Fourth, magnesium-dependent phosphatidate cytidylyltransferase catalyzes the conversion of PA into CDP-diacylglycerol. Fifth, CDP-diacylglycerol--glycerol-3-phosphate 3-phosphatidyltransferase synthesizes phosphatidylglycerophosphate (PGP). Sixth, phosphatidylglycerophosphatase and protein-tyrosine phosphatase dephosphorylates PGP to form phosphatidylglycerol (PG). Last, cardiolipin synthase catalyzes the synthesis of cardiolipin by transferring a phosphatidyl group from a second CDP-diacylglycerol to PG. It requires a divalent metal cation cofactor.

## References
PMID 15057822, PMID 22673903, PMID 15489334, PMID 15632090